AGORA2 Escherichia coli KTE231: Fructose and mannose metabolism
Organism: Escherichia coli KTE231
30 reactions and 58 genes.

1. alpha-D-mannosyl-3-phosphoglycerate phosphohydrolase
   2-(alpha-D-Mannosyl)-3-phosphoglycerate + H2O <=> H+ + 2(alpha-D-Mannosyl)-D-glycerate + phosphate  (cytosol)
   Genes: WP_001309353.1

2. D-Fructose 2-phosphate phosphatase
   beta-D-Fructose 2-phosphate + H2O <=> D-Fructose + H+ + phosphate  (cytosol)
   Genes: WP_001309561.1

3. Hexokinase (D-Fructose:ATP), EC 2.7.1.1, 2.7.1.4
   ATP + D-Fructose => ADP + D-Fructose 6-phosphate + H+  (cytosol)

4. ADP:D-fructose-6-phosphate 1-phosphotransferase
   ADP + D-Fructose 6-phosphate <=> AMP + D-Fructose 1,6-bisphosphate + H+  (cytosol)
   Genes: WP_000621642.1 or WP_001309865.1 or WC9_RS04570

5. mannitol-1-phosphate 5-dehydrogenase, EC 1.1.1.17
   D-Mannitol 1-phosphate + NAD+ <=> D-Fructose 6-phosphate + H+ + NADH  (cytosol)
   Genes: (WP_071528357.1 or WP_071524622.1 or WP_071590062.1 or WC9_RS05400 or WP_071528398.1 or WP_000645425.1) or (WP_071528398.1 or WC9_RS05400 or WP_000645425.1 or WP_071524622.1 or WP_071528357.1 or WP_071590062.1)

6. Mannose-6-Phosphate Isomerase, EC 5.3.1.8
   D-Mannose 6-phosphate <=> D-Fructose 6-phosphate  (cytosol)
   Genes: WC9_RS13285 or WP_001170697.1 or WC9_RS15855

7. sorbitol-6-phosphate dehydrogenase, EC 1.1.1.140
   NAD+ + D-Sorbitol 6-phosphate <=> D-Fructose 6-phosphate + H+ + NADH  (cytosol)
   Genes: (WC9_RS10225 or WC9_RS03015 or WP_001195423.1) or (WP_001195423.1 or WC9_RS03015 or WC9_RS10225)

8. Ketohexokinase, EC 2.7.1.3
   ATP + D-Fructose => ADP + D-Fructose 1-phosphate + H+  (cytosol)
   Genes: WC9_RS03275

9. D-Fructose 1-Phosphate D-Glyceraldehyde-3-Phosphate-Lyase, EC 4.1.2.13
   D-Fructose 1-phosphate <=> Dihydroxyacetone phosphate + D-Glyceraldehyde  (cytosol)
   Genes: WC9_RS09060 or WP_000440775.1

10. L-fuculose 1-phosphate aldolase, EC 4.1.2.17
   L-Fuculose 1-phosphate <=> Dihydroxyacetone phosphate + (S)-lactaldehyde  (cytosol)
   Genes: (WC9_RS01510 or WC9_RS09750) or WC9_RS07805

11. Rhamnulose-1-phosphate aldolase, EC 4.1.2.19
   L-Rhamnulose 1-phosphate <=> Dihydroxyacetone phosphate + (S)-lactaldehyde  (cytosol)
   Genes: WC9_RS03640 or WP_001179732.1

12. Triokinase, EC 2.7.1.28
   ATP + D-Glyceraldehyde => ADP + Glyceraldehyde 3-phosphate + H+  (cytosol)
   Genes: WP_001309311.1 or WC9_RS22480

13. xylose isomerase, EC 5.3.1.5
   D-glucose <=> D-Fructose  (cytosol)
   Genes: (WP_001149573.1 or WC9_RS05560) or (WC9_RS02990 or WP_000789993.1)

14. ATP:erythritol 4-phosphotransferase
   ATP + Erythritol <=> ADP + D-Erythritol 4-phosphate  (cytosol)
   Genes: WP_000136788.1 or WC9_RS03525

15. Fructose-2, 6-Bisphosphate 2-Phosphatase, EC 3.1.3.46
   beta-D-fructofuranose 2,6-bisphosphate(4-) + H2O => D-Fructose 6-phosphate + phosphate  (cytosol)
   Genes: WC9_RS03440 or WC9_RS22650

16. L-fucose isomerase, EC 5.3.1.25
   L-fucose <=> L-fuculose  (cytosol)
   Genes: WC9_RS09740 or WP_000724167.1

17. L-fuculokinase, EC 2.7.1.51
   ATP + L-fuculose => ADP + L-Fuculose 1-phosphate + H+  (cytosol)
   Genes: WP_000808352.1 or WC9_RS09735

18. Fucokinase, EC 2.7.1.52
   ATP + L-fucose => ADP + L-Fucose 1-phosphate + H+  (cytosol)
   Genes: WC9_RS12715 or WP_000091263.1

19. Hexokinase (D-Mannose:ATP), EC 2.7.1.1, 2.7.1.7
   ATP + D-Mannose => ADP + H+ + D-Mannose 6-phosphate  (cytosol)

20. Phosphomannomutase, EC 5.4.2.8
   D-Mannose 1-phosphate <=> D-Mannose 6-phosphate  (cytosol)
   Genes: WC9_RS13290

21. mannose-1-phosphate guanylyltransferase, EC 2.7.7.13
   GTP + H+ + D-Mannose 1-phosphate => GDP-alpha-D-mannose(2-) + Diphosphate  (cytosol)
   Genes: WP_001546887.1 or WP_001546887.1

22. GDP-D-Mannose Dehydratase, EC 4.2.1.47
   GDP-alpha-D-mannose(2-) => GDP-4-dehydro-6-deoxy-alpha-D-mannose(2-) + H2O  (cytosol)
   Genes: WP_000048190.1 or WC9_RS13265

23. GDP-L-Fucose Synthase, EC 1.1.1.271
   GDP-4-dehydro-6-deoxy-alpha-D-mannose(2-) + H+ + NADPH => GDP-L-fucose(2-) + NADP+  (cytosol)
   Genes: WC9_RS13270

24. Mannose-1-Phosphate Guanylyltransferase (GDP), EC 2.7.7.22
   GDP + H+ + D-Mannose 1-phosphate => GDP-alpha-D-mannose(2-) + phosphate  (cytosol)
   Genes: WC9_RS13285 or WC9_RS13285

25. Alpha-galactosidase (EC 3.2.1.22)
   H2O + mannotriose (beta-1,4) <=> D-Galactose + Melibiose  (cytosol)
   Genes: WC9_RS02545

26. mannitol 1 phosphatase
   H2O + D-Mannitol 1-phosphate => D-Mannitol + phosphate  (cytosol)
   Genes: WC9_RS18980

27. L-rhamnose isomerase, EC 5.3.1.14
   L-Rhamnose <=> L-Rhamnulose  (cytosol)
   Genes: (WP_001309886.1 or WC9_RS03635) or (WP_001309886.1 or WC9_RS03635)

28. rhamnulokinase, EC 2.7.1.5
   ATP + L-Rhamnulose => ADP + H+ + L-Rhamnulose 1-phosphate  (cytosol)
   Genes: WP_000144068.1 or WC9_RS03630

29. salicylaldehyde:NAD+ oxidoreductase
   H2O + NAD+ + Salicylaldehyde <=> 2 H+ + NADH + Salicylic acid, o-Hydroxybenzoic acid  (cytosol)
   Genes: WC9_RS06410 or WP_001289182.1 or WP_000799946.1

30. L-sorbose 1-phosphate reductase, EC 1.1.1.-
   NADPH + L-Sorbose 1-phosphate <=> NADP+ + D-Sorbitol 6-phosphate  (cytosol)
   Genes: WP_000858557.1 or WP_000853233.1 or WC9_RS03040

Genes: WP_000621642.1, WP_001309865.1, WC9_RS04570, WP_001309353.1, WP_001309561.1, WP_000136788.1, WC9_RS03525, WC9_RS09060, WP_000440775.1, WC9_RS03440, WC9_RS22650, WC9_RS09740, WP_000724167.1, WP_000808352.1, WC9_RS09735, WC9_RS01510, WC9_RS09750, WC9_RS07805, WC9_RS12715, WP_000091263.1, WC9_RS13270, WP_000048190.1, WC9_RS13265, WC9_RS03275, WP_071528357.1, WP_071524622.1, WP_071590062.1, WC9_RS05400, WP_071528398.1, WP_000645425.1, WP_001546887.1, WC9_RS13285, WP_001170697.1, WC9_RS15855, WC9_RS02545, WC9_RS18980, WC9_RS13290, WP_001309886.1, WC9_RS03635, WP_000144068.1, WC9_RS03630, WC9_RS03640, WP_001179732.1, WC9_RS10225, WC9_RS03015, WP_001195423.1, WC9_RS06410, WP_001289182.1, WP_000799946.1, WP_000858557.1, WP_000853233.1, WC9_RS03040, WP_001309311.1, WC9_RS22480, WP_001149573.1, WC9_RS05560, WC9_RS02990, WP_000789993.1